# Degradation of aromatic compounds - Actinoplanes sp. SE50
KEGG pathway acts01220
Organism: Actinoplanes sp. SE50 (Prokaryotes > Bacteria > Actinomycetota > Actinoplanes)
The steps and any description are KEGG's general ones. This genome's genes are matched to them by orthology.
Class: Pathway map

Microorganisms are known to be capable of degrading diverse chemical substances including man-made chemicals in the environment that are mostly aromatic compounds. This diagram illustrates combination patterns of reaction modules for biodegradation of aromatic compounds, consisting of three main types of ring dihydroxylation modules, followed by meta- or ortho-cleavage modules, together with an optional preprocessing module for converting methyl group to carboxyl group on the aromatic ring.

## Reactions
  2-Hydroxymuconate <=> gamma-Oxalocrotonate (R03966, EC 5.3.2.6). Catalysed by 4-oxalocrotonate tautomerase: ACWT_4125.
  2-Hydroxy-5-methyl-cis,cis-muconate <=> 2-Oxo-5-methyl-cis-muconate (R05389, EC 5.3.2.6). Catalysed by 4-oxalocrotonate tautomerase: ACWT_4125.
  trans-Cinnamate => cis-3-(3-Carboxyethenyl)-3,5-cyclohexadiene-1,2-diol. trans-Cinnamate + Oxygen + NADH + H+ <=> cis-3-(3-Carboxyethenyl)-3,5-cyclohexadiene-1,2-diol + NAD+ (R06783, EC 1.14.12.19). Catalysed by 3-phenylpropionate/trans-cinnamate dioxygenase ferredoxin component: ACWT_1751.
  trans-3-Hydroxycinnamate => trans-2,3-Dihydroxycinnamate. trans-3-Hydroxycinnamate + Oxygen + NADH + H+ <=> trans-2,3-Dihydroxycinnamate + H2O + NAD+ (R06787, EC 1.14.13.127). Catalysed by 3-(3-hydroxy-phenyl)propionate hydroxylase: ACWT_4920.
  2-Oxo-2,3-dihydrofuran-5-acetate => 3-Oxoadipate. 2-Oxo-2,3-dihydrofuran-5-acetate + H2O <=> 3-Oxoadipate (R02991, EC 3.1.1.24). Catalysed by 3-oxoadipate enol-lactonase / 4-carboxymuconolactone decarboxylase: ACWT_2243.
  3,4-Dihydroxybenzoate => 3-Carboxy-cis,cis-muconate. 3,4-Dihydroxybenzoate + Oxygen <=> 3-Carboxy-cis,cis-muconate (R01631, EC 1.13.11.3). Catalysed by protocatechuate 3,4-dioxygenase, alpha subunit: ACWT_2241; protocatechuate 3,4-dioxygenase, beta subunit: ACWT_2240.
  3-Carboxy-cis,cis-muconate => 2-Carboxy-2,5-dihydro-5-oxofuran-2-acetate. 2-Carboxy-2,5-dihydro-5-oxofuran-2-acetate <=> 3-Carboxy-cis,cis-muconate (R03307, EC 5.5.1.2). Catalysed by 3-carboxy-cis,cis-muconate cycloisomerase: ACWT_2242.
  2-Carboxy-2,5-dihydro-5-oxofuran-2-acetate => 2-Oxo-2,3-dihydrofuran-5-acetate. 2-Carboxy-2,5-dihydro-5-oxofuran-2-acetate <=> 2-Oxo-2,3-dihydrofuran-5-acetate + CO2 (R03470, EC 4.1.1.44). Catalysed by 4-carboxymuconolactone decarboxylase: ACWT_3905; 3-oxoadipate enol-lactonase / 4-carboxymuconolactone decarboxylase: ACWT_2243.
  4-Hydroxybenzoate => 3,4-Dihydroxybenzoate. 4-Hydroxybenzoate + Oxygen + NADPH + H+ <=> 3,4-Dihydroxybenzoate + NADP+ + H2O (R01298, EC 1.14.13.2). Catalysed by p-hydroxybenzoate 3-monooxygenase: ACWT_2238.
  Phenol => 4-Hydroxybenzoate. 4-Hydroxybenzoate <=> Phenol + CO2 (R01238, EC 4.1.1.61). Catalysed by flavin prenyltransferase: ACWT_0298.
  3-(3-Hydroxyphenyl)propanoic acid => 3-(2,3-Dihydroxyphenyl)propanoate. 3-(3-Hydroxyphenyl)propanoic acid + Oxygen + NADH + H+ <=> 3-(2,3-Dihydroxyphenyl)propanoate + H2O + NAD+ (R06786, EC 1.14.13.127). Catalysed by 3-(3-hydroxy-phenyl)propionate hydroxylase: ACWT_4920.
  Phenylpropanoate => cis-3-(Carboxy-ethyl)-3,5-cyclo-hexadiene-1,2-diol. Phenylpropanoate + Oxygen + NADH + H+ <=> cis-3-(Carboxy-ethyl)-3,5-cyclo-hexadiene-1,2-diol + NAD+ (R06782, EC 1.14.12.19). Catalysed by 3-phenylpropionate/trans-cinnamate dioxygenase ferredoxin component: ACWT_1751.
  1-Hydroxymethylnaphthalene => 1-Naphthaldehyde. 1-Hydroxymethylnaphthalene + NAD+ <=> 1-Naphthaldehyde + NADH + H+ (R06917, EC 1.1.1.1). Catalysed by alcohol dehydrogenase, propanol-preferring: ACWT_6385.
  (2-Naphthyl)methanol => 2-Naphthaldehyde. (2-Naphthyl)methanol + NAD+ <=> 2-Naphthaldehyde + NADH + H+ (R06927, EC 1.1.1.1). Catalysed by alcohol dehydrogenase, propanol-preferring: ACWT_6385.
